A KEGG organism pathway
Organism: Helicobacter pylori Lithuania75 (Prokaryotes > Bacteria > Campylobacterota > Helicobacter)
Derived from the reference map by orthology, which does not show that the pathway is active here.

## Reaction sequence 1
1) L-Glutamate => L-Glutamyl-tRNA(Glu). tRNA(Glu) + L-Glutamate + ATP <=> L-Glutamyl-tRNA(Glu) + Diphosphate + AMP (R05578, EC 6.1.1.17). Catalysed by glutamyl-tRNA synthetase: gltX (HPLT_02335), HPLT_03210.
2) L-Glutamyl-tRNA(Glu) => (S)-4-Amino-5-oxopentanoate. L-Glutamyl-tRNA(Glu) + NADPH + H+ <=> (S)-4-Amino-5-oxopentanoate + tRNA(Glu) + NADP+ (R04109, EC 1.2.1.70). Catalysed by glutamyl-tRNA reductase: hemA (HPLT_01245).
3) (S)-4-Amino-5-oxopentanoate => 5-Aminolevulinate. 5-Aminolevulinate <=> (S)-4-Amino-5-oxopentanoate (R02272, EC 5.4.3.8). Catalysed by glutamate-1-semialdehyde 2,1-aminomutase: HPLT_01575.
4) 5-Aminolevulinate => Porphobilinogen. 2 5-Aminolevulinate <=> Porphobilinogen + 2 H2O (R00036, EC 4.2.1.24). Catalysed by porphobilinogen synthase: HPLT_00860.
5) Porphobilinogen => Hydroxymethylbilane. 4 Porphobilinogen + H2O <=> Hydroxymethylbilane + 4 Ammonia (R00084, EC 2.5.1.61). Catalysed by hydroxymethylbilane synthase: hemC (HPLT_01235).
6) Hydroxymethylbilane => Uroporphyrinogen III. Hydroxymethylbilane <=> Uroporphyrinogen III + H2O (R03165, EC 4.2.1.75). Catalysed by uroporphyrinogen-III synthase: hemD (HPLT_06125).
7) Uroporphyrinogen III => Coproporphyrinogen III. Uroporphyrinogen III <=> Coproporphyrinogen III + 4 CO2 (R03197, EC 4.1.1.37). Catalysed by uroporphyrinogen decarboxylase: hemE (HPLT_03005).
8) Coproporphyrinogen III => Protoporphyrinogen IX. Coproporphyrinogen III + 2 S-Adenosyl-L-methionine <=> Protoporphyrinogen IX + 2 CO2 + 2 L-Methionine + 2 5'-Deoxyadenosine (R06895, EC 1.3.98.3). Catalysed by oxygen-independent coproporphyrinogen III oxidase: HPLT_03325.
9) Protoporphyrinogen IX => Protoporphyrin. Protoporphyrinogen IX + 3 Acceptor <=> Protoporphyrin + 3 Reduced acceptor (R12605, EC 1.3.99.-). Catalysed by protoporphyrinogen IX oxidase: HPLT_07385.
10) Protoporphyrin => Heme. Protoporphyrin + Fe2+ <=> Heme + 2 H+ (R00310, EC 4.98.1.1). Catalysed by protoporphyrin/coproporphyrin ferrochelatase: hemH (HPLT_05335).

## Further reactions
  Coproporphyrin III => Fe-coproporphyrin III. Fe-coproporphyrin III + 2 H+ <=> Coproporphyrin III + Fe2+ (R11329, EC 4.99.1.9). Catalysed by protoporphyrin/coproporphyrin ferrochelatase: hemH.
  Uroporphyrinogen I => Coproporphyrinogen I. Uroporphyrinogen I <=> Coproporphyrinogen I + 4 CO2 (R04972, EC 4.1.1.37). Catalysed by uroporphyrinogen decarboxylase: hemE.
  Heme => Biliverdin-IX-delta + Fe2+. Heme + 3 Reduced acceptor + 3 Oxygen <=> Biliverdin-IX-delta + CO + Fe2+ + 3 Acceptor + 3 H2O (R11816, EC 1.14.99.58). Catalysed by heme oxygenase (biliverdin-IX-beta and delta-forming): HPLT_01630.
  Heme => Biliverdin-IX-beta + Fe2+. Heme + 3 Reduced acceptor + 3 Oxygen <=> Biliverdin-IX-beta + CO + Fe2+ + 3 Acceptor + 3 H2O (R11817, EC 1.14.99.58). Catalysed by heme oxygenase (biliverdin-IX-beta and delta-forming): HPLT_01630.

This pathway is Porphyrin metabolism - Helicobacter pylori Lithuania75.
KEGG pathway hph00860
Class: Metabolism > Metabolism of cofactors and vitamins

## Modules complete in this genome
  Heme biosynthesis, plants and bacteria, glutamate => heme (M00121)
